One subsystem of SRR9205614.asm1 (Gibbons-Lab/2021_microbiome_course_data), a genome-scale metabolic model of an organism or community that the file does not name: 5 reactions and 6 genes.
The model file names no subsystems; reactions are grouped by the subsystem or pathway that their identifiers have in BiGG, VMH, KEGG or MetaCyc, so a group may be only a fragment of its pathway.

1. Acyl-CoA dehydrogenase (butanoyl-CoA), EC 1.3.1.44, 1.3.1.9, 1.3.99.2
   Crotonoyl-CoA + H+ + NADH → Butanoyl-CoA + NAD+  (cytosol)
   Genes: k141_52_15
   KEGG R01171; MetaNetX MNXR95305

2. Acyl-CoA dehydrogenase (hexanoyl-CoA), EC 1.3.1.44
   H+ + Trans-Hex-2-enoyl-CoA + NADH ⇌ Hexanoyl-CoA (n-C6:0CoA) + NAD+  (cytosol)
   Genes: k141_52_15
   MetaNetX MNXR95308

3. Acyl-CoA dehydrogenase (octanoyl-CoA), EC 1.3.99.3
   NAD+ + Octanoyl-CoA (n-C8:0CoA) ⇌ H+ + NADH + Trans-Oct-2-enoyl-CoA  (cytosol)
   Genes: k141_52_15
   MetaNetX MNXR95310

4. Fatty acid  CoA ligase  tetradecanoate
   ATP + CoA + Tetradecanoate (n-C14:0) → AMP + Diphosphate + Tetradecanoyl-CoA (n-C14:0CoA)  (cytosol)
   Genes: k141_14_41 or k141_26_91 or k141_73_10 or k141_83_82 or k141_94_52
   MetaNetX MNXR99145

5. Acyl-CoA dehydrogenase (tetradecanoyl-CoA), EC 1.3.99.3
   NAD+ + Tetradecanoyl-CoA (n-C14:0CoA) ⇌ H+ + NADH + Trans-Tetradec-2-enoyl-CoA  (cytosol)
   Genes: k141_52_15
   MetaNetX MNXR95315

Genes: k141_52_15, k141_14_41, k141_26_91, k141_73_10, k141_83_82, k141_94_52

Subsystem: Fatty Acid Degradation